One subsystem of SRR9275342.asm1 (Gibbons-Lab/2021_microbiome_course_data), a genome-scale metabolic model of an organism or community that the file does not name: 8 reactions and 3 genes.
The model file names no subsystems; reactions are grouped by the subsystem or pathway that their identifiers have in BiGG, VMH, KEGG or MetaCyc, so a group may be only a fragment of its pathway.

- 2-C-methyl-D-erythritol 2,4-cyclodiphosphate + 2 Reduced ferredoxin -> 2 Oxidized ferredoxin + H2O + Hmbpp c in the cytosol. HMEDS, encoded by k141_26_113.
- 2 H+ + Hmbpp c + NADH -> H2O + Isopentenyl diphosphate + NAD+ in the cytosol. HMEDR, encoded by k141_26_1.
- Farnesyl diphosphate + 7 Isopentenyl diphosphate -> (E,E,E,E,E,E,E,Z,Z) Decaprenyl diphosphate + 7 Diphosphate in the cytosol. DCPDPS, no gene assigned.
- (E,E,E,E,E,E,E,Z,Z) Decaprenyl diphosphate + Isopentenyl diphosphate + H+ -> Diphosphate + Undecaprenyl diphosphate in the cytosol. UDPDPS2, encoded by k141_26_110.
- Farnesyl diphosphate + 7 Isopentenyl diphosphate -> All trans Decaprenyl diphosphate + 7 Diphosphate in the cytosol. Decaprenyl synthase (EC 2.5.1.91), encoded by k141_26_110.
- All trans Decaprenyl diphosphate + Isopentenyl diphosphate + H+ -> Diphosphate + Undecaprenyl diphosphate in the cytosol. Undecaprenyl-diphosphate synthase, encoded by k141_26_110.
- Geranylgeranyl diphosphate + 7 Isopentenyl diphosphate + H+ -> 7 Diphosphate + Undecaprenyl diphosphate in the cytosol. IPDPUDCT, encoded by k141_26_110.
- 2-C-methyl-D-erythritol 2,4-cyclodiphosphate + H+ -> 1-hydroxy-2-methyl-2-(E)-butenyl 4-diphosphate + H2O in the cytosol. 2C-methyl-D-erythritol 2,4 cyclodiphosphate dehydratase, encoded by k141_26_113.

Subsystem: Polyprenyl Metabolism